Purine catabolism in Megasphaera elsdenii
Subsystem of panMegasphaera_elsdenii (korem-lab/pymgpipe), a genome-scale metabolic model of Megasphaera elsdenii. It holds 10 reactions and 7 genes.

1. 5aizc decarboxylase (5AIZCDC)
   5-amino-1-(5-phospho-D-ribosyl)imidazole-4-carboxylate + proton → 5-amino-1-(5-phospho-D-ribosyl)imidazole + Carbon dioxide  (cytosol)
   Genes: g.28311.CDS.1931

2. 5-Nucleotidase (IMP) (NTD11), EC 3.1.3.5, 3.1.3.99
   Water + IMP → Inosine + hydrogenphosphate  (cytosol)
   Genes: g.28311.CDS.2075

3. Purine-Nucleoside Phosphorylase (Inosine) (PUNP5), EC 2.4.2.1, 2.4.2.15
   Inosine + hydrogenphosphate ⇌ Hypoxanthine + alpha-D-Ribose 1-phosphate  (cytosol)
   Genes: g.28311.CDS.1018 or g.28311.CDS.1230

4. Purine-Nucleoside Phosphorylase (Deoxyinosine) (PUNP6), EC 2.4.2.1, 2.4.2.4
   Deoxyinosine + hydrogenphosphate ⇌ 2-Deoxy-D-ribose 1-phosphate + Hypoxanthine  (cytosol)
   Genes: g.28311.CDS.1018 or g.28311.CDS.1230

5. Purine-Nucleoside Phosphorylase (Deoxyadenosine) (PUNP2), EC 2.4.2.1
   2-deoxyadenosine + hydrogenphosphate ⇌ 2-Deoxy-D-ribose 1-phosphate + Adenine  (cytosol)
   Genes: g.28311.CDS.1018 or g.28311.CDS.1230

6. Purine-Nucleoside Phosphorylase (Deoxyguanosine) (PUNP4), EC 2.4.2.1, 2.4.2.4
   Deoxyguanosine + hydrogenphosphate ⇌ 2-Deoxy-D-ribose 1-phosphate + Guanine  (cytosol)
   Genes: g.28311.CDS.1018 or g.28311.CDS.1230

7. Guanine Deaminase (GUAD), EC 3.5.4.3
   Guanine + Water + proton → Ammonium + Xanthine  (cytosol)
   Genes: g.28311.CDS.919

8. xanthine phosphoribosyltransferase (XPPT), EC 2.4.2.22, 2.4.2.8
   5-Phospho-alpha-D-ribose 1-diphosphate + Xanthine → Diphosphate + Xanthosine 5-phosphate  (cytosol)
   Genes: 907.4.931.peg

9. Xanthine:NAD+ Oxidoreductase (r0502)
   Water + Nicotinamide adenine dinucleotide + Xanthine → proton + Nicotinamide adenine dinucleotide - reduced + Urate  (cytosol)
   Genes: unknown gene and g.28311.CDS.1353 and unknown gene

10. Purine-Nucleoside Phosphorylase (Guanosine) (PUNP3), EC 2.4.2.1, 2.4.2.15
   Guanosine + hydrogenphosphate ⇌ Guanine + alpha-D-Ribose 1-phosphate  (cytosol)
   Genes: g.28311.CDS.1018 or g.28311.CDS.1230